Glycine, serine and threonine metabolism in Butyricimonas virosa
Subsystem of 544645.0 (lanl/friendlyNets), a genome-scale metabolic model of Butyricimonas virosa. It holds 17 reactions and 17 genes.
The model file names no subsystems; reactions are grouped by the subsystem or pathway that their identifiers have in BiGG, VMH, KEGG or MetaCyc, so a group may be only a fragment of its pathway.

1. ATP:L-aspartate 4-phosphotransferase, EC 2.7.2.4
   ATP + L-Aspartate ⇌ 4-Phospho-L-aspartate + ADP  (cytosol)
   Genes: QRO50355.1 or QRO49755.1

2. L-Aspartate-4-semialdehyde:NADP+ oxidoreductase (phosphorylating), EC 1.2.1.11
   NADPH + H+ + 4-Phospho-L-aspartate → NADP + Phosphate + L-Aspartate4-semialdehyde  (cytosol)
   Genes: QRO50965.1

3. ATP:(R)-glycerate 3-phosphotransferase, EC 2.7.1.31
   Glycerate + ATP → 3-Phosphoglycerate + ADP + H+  (cytosol)
   Genes: QRO48710.1

4. 3-Phospho-D-glycerate:NAD+ 2-oxidoreductase, EC 1.1.1.95
   NAD + 3-Phosphoglycerate ⇌ 3-Phosphonooxypyruvate + NADH + H+  (cytosol)
   Genes: QRO49731.1 or QRO49357.1

5. 3-Phosphoserine:2-oxoglutarate aminotransferase, EC 2.6.1.52
   phosphoserine + 2-Oxoglutarate ⇌ L-Glutamate + 3-Phosphonooxypyruvate  (cytosol)
   Genes: QRO49732.1

6. L-Threonine:NAD+ oxidoreductase, EC 1.1.1.103
   NAD + L-Threonine ⇌ L-2-Amino-acetoacetate + NADH + H+  (cytosol)
   Genes: QRO50777.1

7. L-threonine acetaldehyde-lyase (glycine-forming), EC 4.1.2.5
   L-Threonine ⇌ Glycine + Acetaldehyde  (cytosol)
   Genes: QRO49232.1

8. 5,10-Methylenetetrahydrofolate:glycine hydroxymethyltransferase, EC 2.1.2.1
   H2O + Glycine + 5-10-Methylenetetrahydrofolate ⇌ Tetrahydrofolate + L-Serine  (cytosol)
   Genes: QRO48439.1

9. L-serine ammonia-lyase, EC 4.2.1.13, 4.3.1.17, 4.3.1.19
   L-Serine → Pyruvate + NH3  (cytosol)
   Genes: QRO48939.1 and QRO48939.1

10. L-serine hydro-lyase (adding homocysteine; L-cystathionine-forming), EC 4.2.1.22
   L-Serine + Homocysteine → (2R)-2-azaniumyl-4-{[(2R)-2-azaniumyl-2-carboxylatoethyl]sulfanyl}butanoate + H2O  (cytosol)

11. CYSTAGLY-RXN
   H2O + (2R)-2-azaniumyl-4-{[(2R)-2-azaniumyl-2-carboxylatoethyl]sulfanyl}butanoate → 2-Oxobutyrate + NH3 + L-Cysteine  (cytosol)

12. S-aminomethyldihydrolipoylprotein:(6S)-tetrahydrofolate aminomethyltransferase (ammonia-forming), EC 2.1.2.10
   Tetrahydrofolate + S-Aminomethyldihydrolipoylprotein → NH3 + 5-10-Methylenetetrahydrofolate + Dihydrolipolprotein  (cytosol)
   Genes: QRO48336.1 and QRO49733.1

13. dihydrolipoylprotein:NAD+ oxidoreductase, EC 1.8.1.4
   Dihydrolipolprotein + NAD ⇌ Lipoylprotein + NADH + H+  (cytosol)
   Genes: QRO49804.1

14. glycine:lipoylprotein oxidoreductase (decarboxylating and acceptor-aminomethylating), EC 1.4.4.2
   Glycine + H+ + Lipoylprotein → S-Aminomethyldihydrolipoylprotein + CO2  (cytosol)
   Genes: QRO50072.1

15. L-Allothreonine acetaldehyde-lyase, EC 4.1.2.48, 4.1.2.49, 4.1.2.5
   L-Allothreonine ⇌ Glycine + Acetaldehyde  (cytosol)
   Genes: QRO49232.1

16. Acetyl-CoA:glycine C-acetyltransferase, EC 2.3.1.29
   Acetyl-CoA + Glycine → CoA + L-2-Amino-acetoacetate  (cytosol)
   Genes: QRO51102.1 or QRO49572.1

17. Succinyl-CoA:glycine C-succinyl-transferase(decarboxylating), EC 2.3.1.37
   Glycine + H+ + Succinyl-CoA → CoA + CO2 + 5-Aminolevulinate  (cytosol)

Genes: QRO48939.1, QRO49804.1, QRO50355.1, QRO49755.1, QRO48710.1, QRO48439.1, QRO50965.1, QRO50072.1, QRO49731.1, QRO49357.1, QRO48336.1, QRO49733.1, QRO50777.1, QRO49232.1, QRO51102.1, QRO49572.1, QRO49732.1